Pseudomonas_aeruginosa_T6313_SEED_model (liaochen1988/Source_code_for_Pseudomonas_Metabolomics_Paper): Thiamine metabolism
Organism: Pseudomonas aeruginosa
6 reactions and 5 genes.
The model file names no subsystems; reactions are grouped by the subsystem or pathway that their identifiers have in BiGG, VMH, KEGG or MetaCyc, so a group may be only a fragment of its pathway.

reaction | equation | compartment | EC | gene rule | PMID
rxn02484_c0: ATP:4-amino-5-hydroxymethyl-2-methylpyrimidine 5-phosphotransferase | ATP + Toxopyrimidine ⇌ ADP + H+ + 4-Amino-5-phosphomethyl-2-methylpyrimidine | cytosol_0 | 2.7.1.49 | fig|287.6629.peg.1102 | -
rxn03108_c0: ATP:4-amino-2-methyl-5-phosphomethylpyrimidine phosphotransferase | ATP + H+ + 4-Amino-5-phosphomethyl-2-methylpyrimidine ⇌ ADP + 4-Amino-2-methyl-5-diphosphomethylpyrimidine | cytosol_0 | 2.7.4.7 | fig|287.6629.peg.1102 | -
rxn02305_c0: 2 methyl 4 amino 5 hydroxymethylpyrimidine diphosphate 4 methyl 5 2 phosphoethyl thiazole 2 methyl 4 aminopyridine 5 methenyltransferase | 4-Methyl-5--2-phosphoethyl-thiazole + 4-Amino-2-methyl-5-diphosphomethylpyrimidine ⇌ PPi + Thiamine phosphate | cytosol_0 | 2.5.1.3 | fig|287.6629.peg.1101 | -
rxn00438_c0: ATP:thiamin-phosphate phosphotransferase | ATP + H+ + Thiamine phosphate ⇌ ADP + TPP | cytosol_0 | 2.7.4.16 | fig|287.6629.peg.1029 | -
rxn07295_c0: glycine oxidase | Glycine → 3 H+ + Iminoglycine | cytosol_0 | 1.4.3.19 | fig|287.6629.peg.5466 | -
rxn03909_c0: 1-Deoxy-D-xylulose-5-phosphate pyruvate-lyase (carboxylating) | Pyruvate + H+ + Glyceraldehyde3-phosphate → CO2 + 1-deoxy-D-xylulose5-phosphate | cytosol_0 | 2.2.1.7 | fig|287.6629.peg.1036 | -

Genes: fig|287.6629.peg.1101, fig|287.6629.peg.1102, fig|287.6629.peg.5466, fig|287.6629.peg.1036, fig|287.6629.peg.1029